Cardiolipin Biosynthesis CL(20:3(8Z,11Z,14Z)/20:5(5Z,8Z,11Z,14Z,17Z)/20:5(5Z,8Z,11Z,14Z,17Z)/20:5(5Z,8Z,11Z,14Z,17Z)) (SMP0086714, PW087733)

Organism: Caenorhabditis elegans
Category: Metabolite Pathway / Metabolic

Summary:
Cardiolipin (CL) is an important component of the inner mitochondrial membrane where it constitutes about 20% of the total lipid composition. It is essential for the optimal function of numerous enzymes that are involved in mitochondrial energy metabolism (Wikipedia). Cardiolipin biosynthesis occurs mainly in the mitochondria, but there also exists an alternative synthesis route for CDP-diacylglycerol that takes place in the endoplasmic reticulum. This second route may supplement this pathway. All membrane-localized enzymes are coloured dark green in the image. First, dihydroxyacetone phosphate (or glycerone phosphate) from glycolysis is used by the cytosolic enzyme glycerol-3-phosphate dehydrogenase [NAD(+)] to synthesize sn-glycerol 3-phosphate. Second, the mitochondrial outer membrane enzyme glycerol-3-phosphate acyltransferase esterifies an acyl-group to the sn-1 position of sn-glycerol 3-phosphate to form 1-acyl-sn-glycerol 3-phosphate (lysophosphatidic acid or LPA). Third, the enzyme 1-acyl-sn-glycerol-3-phosphate acyltransferase converts LPA into phosphatidic acid (PA or 1,2-diacyl-sn-glycerol 3-phosphate) by esterifying an acyl-group to the sn-2 position of the glycerol backbone. PA is then transferred to the inner mitochondrial membrane to continue cardiolipin synthesis. Fourth, magnesium-dependent phosphatidate cytidylyltransferase catalyzes the conversion of PA into CDP-diacylglycerol. Fifth, CDP-diacylglycerol--glycerol-3-phosphate 3-phosphatidyltransferase synthesizes phosphatidylglycerophosphate (PGP). Sixth, phosphatidylglycerophosphatase and protein-tyrosine phosphatase dephosphorylates PGP to form phosphatidylglycerol (PG). Last, cardiolipin synthase catalyzes the synthesis of cardiolipin by transferring a phosphatidyl group from a second CDP-diacylglycerol to PG.

Proteins:
Probable glycerol-3-phosphate dehydrogenase 2 (gpdh-2, P34517); Probable cardiolipin synthase (CMP-forming) (crls-1, O01916); Uncharacterized protein (F13D11.3, Q19388); CDP-diacylglycerol--glycerol-3-phosphate 3-phosphatidyltransferase (pgs-1, Q9BL79); Phosphatidate cytidylyltransferase (cdgs-1, P53439); Putative 1-acyl-sn-glycerol-3-phosphate acyltransferase acl-1 (acl-1, Q93841); Probable glycerol-3-phosphate acyltransferase, mitochondrial (acl-6, Q22949)

Metabolites:
CDP-DG(20:3(8Z,11Z,14Z)/20:5(5Z,8Z,11Z,14Z,17Z)); CDP-DG(20:5(5Z,8Z,11Z,14Z,17Z)/20:5(5Z,8Z,11Z,14Z,17Z)); CL(20:3(8Z,11Z,14Z)/20:5(5Z,8Z,11Z,14Z,17Z)/20:5(5Z,8Z,11Z,14Z,17Z)/20:5(5Z,8Z,11Z,14Z,17Z)); Coenzyme A; Cytidine monophosphate; Cytidine triphosphate; Dihomo-gamma-Linolenoyl-CoA; Dihydroxyacetone phosphate; Eicosapentaenoyl-CoA; Glycerol 3-phosphate; Hydrogen Ion; LPA(20:3(8Z,11Z,14Z)/0:0); NAD; NADH; PA(20:3(8Z,11Z,14Z)/20:5(5Z,8Z,11Z,14Z,17Z)); PG(20:3(8Z,11Z,14Z)/20:5(5Z,8Z,11Z,14Z,17Z)); PGP(20:3(8Z,11Z,14Z)/20:5(5Z,8Z,11Z,14Z,17Z)); Phosphate; Pyrophosphate; Water

Reactions and transport:
1. NADH + Dihydroxyacetone phosphate + Hydrogen Ion => NAD + Glycerol 3-phosphate; catalyst: Glycerol-3-phosphate dehydrogenase [NAD(+)], cytoplasmic (gpdh-2)
2. Dihomo-gamma-Linolenoyl-CoA + Glycerol 3-phosphate => Coenzyme A + LPA(20:3(8Z,11Z,14Z)/0:0); catalyst: Probable glycerol-3-phosphate acyltransferase, mitochondrial (acl-6)
3. Eicosapentaenoyl-CoA + LPA(20:3(8Z,11Z,14Z)/0:0) => Coenzyme A + PA(20:3(8Z,11Z,14Z)/20:5(5Z,8Z,11Z,14Z,17Z)); catalyst: Putative 1-acyl-sn-glycerol-3-phosphate acyltransferase acl-1 (acl-1)
4. Transport: PA(20:3(8Z,11Z,14Z)/20:5(5Z,8Z,11Z,14Z,17Z)) [Mitochondrial Outer Membrane] => PA(20:3(8Z,11Z,14Z)/20:5(5Z,8Z,11Z,14Z,17Z)) [Mitochondrial Inner Membrane]
5. Cytidine triphosphate + PA(20:3(8Z,11Z,14Z)/20:5(5Z,8Z,11Z,14Z,17Z)) => Pyrophosphate + CDP-DG(20:3(8Z,11Z,14Z)/20:5(5Z,8Z,11Z,14Z,17Z)); catalyst: Phosphatidate cytidylyltransferase (cdgs-1); EC 2.7.7.41
6. Glycerol 3-phosphate + CDP-DG(20:3(8Z,11Z,14Z)/20:5(5Z,8Z,11Z,14Z,17Z)) => PGP(20:3(8Z,11Z,14Z)/20:5(5Z,8Z,11Z,14Z,17Z)) + Cytidine monophosphate; catalyst: CDP-diacylglycerol--glycerol-3-phosphate 3-phosphatidyltransferase (pgs-1); EC 2.7.8.5
7. PGP(20:3(8Z,11Z,14Z)/20:5(5Z,8Z,11Z,14Z,17Z)) + Water => PG(20:3(8Z,11Z,14Z)/20:5(5Z,8Z,11Z,14Z,17Z)) + Phosphate; catalyst: Uncharacterized protein (F13D11.3)
8. PG(20:3(8Z,11Z,14Z)/20:5(5Z,8Z,11Z,14Z,17Z)) + CDP-DG(20:5(5Z,8Z,11Z,14Z,17Z)/20:5(5Z,8Z,11Z,14Z,17Z)) => Cytidine monophosphate + CL(20:3(8Z,11Z,14Z)/20:5(5Z,8Z,11Z,14Z,17Z)/20:5(5Z,8Z,11Z,14Z,17Z)/20:5(5Z,8Z,11Z,14Z,17Z)); catalyst: Probable cardiolipin synthase (CMP-forming) (crls-1)

Linked pathways:
Glycolysis via Dihydroxyacetone phosphate

References:
PMID 22409430, PMID 28978773, PMID 26121959, PMID 7906398, PMID 9851916, PMID 24449268